Biosynthesis of steroids in Listeria monocytogenes EGD-e
Subsystem of No description (dengxiao01/model_contorl), a genome-scale metabolic model of Listeria monocytogenes EGD-e. It holds 3 reactions and 3 genes.
The model file names no subsystems; reactions are grouped by the subsystem or pathway that their identifiers have in BiGG, VMH, KEGG or MetaCyc, so a group may be only a fragment of its pathway.

1. mnxr100796, EC 5.3.3.2
   dimethylallyl diphosphate <=> isopentenyl diphosphate  (generic compartment 1)
   Genes: fni;lmo1383

2. mnxr153215, EC 2.7.7.60
   CTP + H(+) + 2-C-methyl-D-erythritol 4-phosphate <=> diphosphate + 4-CDP-2-C-methyl-D-erythritol  (generic compartment 1)
   Genes: ispD;lmo0235

3. mnxr188381, EC 4.6.1.12
   CMP + 2-C-methyl-D-erythritol 2,4-cyclic diphosphate <=> 4-CDP-2-C-methyl-D-erythritol 2-phosphate  (generic compartment 1)
   Genes: ispF;lmo0236